One subsystem of 2026098.4 (emmamglass/bacterialvaginosis_interactions), a genome-scale metabolic model of Bifidobacteriaceae bacterium NR026: 12 reactions and 12 genes.
The model file names no subsystems; reactions are grouped by the subsystem or pathway that their identifiers have in BiGG, VMH, KEGG or MetaCyc, so a group may be only a fragment of its pathway.
Gene identifiers with a prefix, such as gvh:HMPREF9231_1047, appear to be sequence matches in KEGG and can belong to other species.

1. ATP:L-homoserine O-phosphotransferase, EC 2.7.1.39
   L-Homoserine + ATP => O-Phospho-L-homoserine + ADP + H+  (cytosol)
   Genes: gvh:HMPREF9231_1047 or gvg:HMPREF0421_20316

2. O-Phospho-L-homoserine phospho-lyase (adding water), EC 4.2.3.1, 4.2.99.2
   H2O + O-Phospho-L-homoserine => L-Threonine + Phosphate  (cytosol)
   Genes: gvh:HMPREF9231_0704

3. Homoserine Dehydrogenase, EC 1.1.1.3
   NAD + L-Homoserine <=> L-Aspartate4-semialdehyde + NADH + H+  (cytosol)
   Genes: gvh:HMPREF9231_1241

4. Homoserine Dehydrogenase, EC 1.1.1.3
   NADP + L-Homoserine <=> NADPH + H+ + L-Aspartate4-semialdehyde  (cytosol)
   Genes: gvh:HMPREF9231_1241

5. Aspartate-Semialdehyde Dehydrogenase, EC 1.2.1.11
   4-Phospho-L-aspartate + NADPH + H+ <=> NADP + Phosphate + L-Aspartate4-semialdehyde  (cytosol)
   Genes: gvg:HMPREF0421_20040 or kci:CKCE_0405

6. Creatine amidinohydrolase, EC 3.5.3.3
   Creatine + H2O => Urea + Sarcosine  (cytosol)
   Genes: bph:Bphy_6284

7. R09800, EC 3.5.4.44
   Ectoine + H2O <=> (2S)-2-acetamido-4-aminobutanoate  (cytosol)
   Genes: rsq:Rsph17025_3177

8. L-O-Phosphoserine phosphohydrolase, EC 3.1.3.3
   phosphoserine + H2O => Phosphate + L-Serine  (cytosol)
   Genes: gvg:HMPREF0421_20795

9. L-Serine Ammonia-Lyase, EC 4.2.1.13, 4.3.1.17, 4.3.1.19
   L-Serine => NH3 + Pyruvate  (cytosol)
   Genes: gvh:HMPREF9231_1100

10. 5,10-Methylenetetrahydrofolate:glycine hydroxymethyltransferase, EC 2.1.2.1
   5-10-Methylenetetrahydrofolate + H2O + Glycine <=> L-Serine + Tetrahydrofolate  (cytosol)

11. L-Serine Hydro-Lyase [Adding 1-C-(Indol-3-Yl)Glycerol 3-Phosphate; L-Tryptophan And Glyceraldehyde-3-Phosphate-Forming], EC 4.2.1.20
   Indoleglycerol phosphate + L-Serine <=> L-Tryptophan + H2O + Glyceraldehyde3-phosphate  (cytosol)

12. Aspartate Kinase, EC 2.7.2.4
   ATP + L-Aspartate <=> ADP + 4-Phospho-L-aspartate  (cytosol)
   Genes: blo:BL0493 or gvg:HMPREF0421_20042

Subsystem: Glycine, serine and threonine metabolism